# Phosphonate and phosphinate metabolism - Escherichia coli NA114 (UPEC)
KEGG pathway ena00440
Organism: Escherichia coli NA114 (UPEC) (Prokaryotes > Bacteria > Enterobacteria > Escherichia)
Derived from the reference map by orthology, which does not show that the pathway is active here.
Class: Metabolism > Metabolism of other amino acids

[Reactions]
- Methylphosphonate => alpha-D-Ribose 1-methylphosphonate 5-triphosphate. ATP + Methylphosphonate <=> alpha-D-Ribose 1-methylphosphonate 5-triphosphate + Adenine (R10185, EC 2.7.8.37). Catalysed by alpha-D-ribose 1-methylphosphonate 5-triphosphate synthase subunit PhnL: phnL (ECNA114_4279); alpha-D-ribose 1-methylphosphonate 5-triphosphate synthase subunit PhnI: phnI (ECNA114_4282); alpha-D-ribose 1-methylphosphonate 5-triphosphate synthase subunit PhnH: phnH (ECNA114_4283); alpha-D-ribose 1-methylphosphonate 5-triphosphate synthase subunit PhnG: phnG (ECNA114_4284).
- alpha-D-Ribose 1-methylphosphonate 5-triphosphate => alpha-D-Ribose 1-methylphosphonate 5-phosphate. alpha-D-Ribose 1-methylphosphonate 5-triphosphate + H2O <=> alpha-D-Ribose 1-methylphosphonate 5-phosphate + Diphosphate (R10186, EC 3.6.1.63). Catalysed by alpha-D-ribose 1-methylphosphonate 5-triphosphate diphosphatase: phnM (ECNA114_4278).
- alpha-D-Ribose 1-methylphosphonate 5-phosphate => Methane + alpha-D-Ribose 1,2-cyclic phosphate 5-phosphate. alpha-D-Ribose 1-methylphosphonate 5-phosphate + S-Adenosyl-L-methionine + Reduced acceptor <=> alpha-D-Ribose 1,2-cyclic phosphate 5-phosphate + Methane + L-Methionine + 5'-Deoxyadenosine + Acceptor (R10204, EC 4.7.1.1). Catalysed by alpha-D-ribose 1-methylphosphonate 5-phosphate C-P lyase: phnJ (ECNA114_4281).
- alpha-D-Ribose 1,2-cyclic phosphate 5-phosphate => D-Ribose 1,5-bisphosphate. alpha-D-Ribose 1,2-cyclic phosphate 5-phosphate + H2O <=> D-Ribose 1,5-bisphosphate (R10205, EC 3.1.4.55). Catalysed by phosphoribosyl 1,2-cyclic phosphate phosphodiesterase: phnP (ECNA114_4275).
- N-Trimethyl-2-aminoethylphosphonate => CMP-N-trimethyl-2-aminoethylphosphonate. CTP + N-Trimethyl-2-aminoethylphosphonate <=> Diphosphate + CMP-N-trimethyl-2-aminoethylphosphonate (R02590, EC 2.7.7.15). Catalysed by choline-phosphate cytidylyltransferase: ECNA114_0224.
- 2-Aminoethylphosphonate => 2-Acetamidoethylphosphonate. Acetyl-CoA + 2-Aminoethylphosphonate <=> 2-Acetamidoethylphosphonate + CoA (R11479, EC 2.3.1.280). Catalysed by (aminoalkyl)phosphonate N-acetyltransferase / [protein]-L-lysine N-acetyltransferase: phnO (ECNA114_4276).
